Xylan Metabolism in an organism or community that the file does not name
Subsystem of SRR9220374.asm1 (Gibbons-Lab/2021_microbiome_course_data), a genome-scale metabolic model of an organism or community that the file does not name. It holds 4 reactions and 1 gene.
The model file names no subsystems; reactions are grouped by the subsystem or pathway that their identifiers have in BiGG, VMH, KEGG or MetaCyc, so a group may be only a fragment of its pathway.

- H2O + Xylan (4 backbone units, 1 glcur side chain) <=> D-Glucuronate + Xylotetraose in the cytosol. Alpha-glucuronidase, de-branching xylan, no gene assigned.
- 3 H2O + Xylotetraose <=> 4 D-Xylose in the cytosol. Exo-xylosidase, encoded by k141_42_100.
- 2 H2O + Xylotriose <=> 3 D-Xylose in the cytosol. Exo-xylosidase, encoded by k141_42_100.
- H2O + Xylobiose <=> 2 D-Xylose in the cytosol. Exo-xylosidase, encoded by k141_42_100.